Exchange/demand reaction in Escherichia coli O104 H4 str ON2010
Subsystem of AGORA2 Escherichia coli O104 H4 str ON2010, a genome-scale metabolic model of Escherichia coli O104 H4 str ON2010, version 2.01. It holds 584 reactions and 111 genes.

1. Demand for ATP, Cytosolic
   ATP + Water -> ADP + proton + hydrogenphosphate  (cytosol)

2. DNA replication
   -> DNA replication  (cytosol)
   Genes: unknown genes and O77_RS0117560 and O77_RS0107620 and O77_RS0102890 and unknown gene and (WP_001281242.1 or O77_RS0112705) and unknown gene and O77_RS0106510 and O77_RS0121635 and (WP_000059111.1 or O77_RS0121060) and unknown genes and O77_RS0103635 and O77_RS0122925 and O77_RS0122255 and O77_RS0101430 and O77_RS0113880 and (WP_000072067.1 or O77_RS0121045) and unknown gene and O77_RS0117520 and (O77_RS0101910 or O77_RS0117730 or WP_000918827.1) and O77_RS0121055

3. Protein biosynthesis
   -> Protein biosynthesis  (cytosol)
   Genes: O77_RS0118945 and O77_RS0118915 and O77_RS0118920 and O77_RS0118925 and O77_RS0113815 and O77_RS0118345 and O77_RS0118550 and O77_RS0117725 and O77_RS0118965 and O77_RS0118950 and O77_RS0120720 and O77_RS0118350 and (O77_RS0102030 or O77_RS0118870) and O77_RS0118975 and O77_RS0109600 and O77_RS0109590 and O77_RS0100645 and O77_RS0118940 and O77_RS0118905 and O77_RS0119225 and O77_RS0122520 and O77_RS0114830 and O77_RS0118885 and O77_RS0118910 and O77_RS0118880 and O77_RS0123750 and O77_RS0118930 and O77_RS0118245 and O77_RS0101450 and O77_RS0118980 and O77_RS0106460 and O77_RS0105195 and O77_RS0110435 and O77_RS0120725 and O77_RS0112180 and O77_RS0122515 and (WP_000004454.1 or O77_RS0118810) and O77_RS0114370 and O77_RS0124020 and O77_RS0118845 and unknown gene and O77_RS0118555 and O77_RS0109195 and O77_RS0122525 and O77_RS0123755 and O77_RS0114815 and O77_RS0115165 and O77_RS0120310 and O77_RS0100635 and unknown gene and O77_RS0121065 and (O77_RS0122260 or O77_RS0102035) and O77_RS0109595 and O77_RS0103645 and O77_RS0105395 and O77_RS0103165 and unknown gene and O77_RS0110385 and O77_RS0119015 and O77_RS0109615 and O77_RS0118970 and O77_RS0118960 and O77_RS0123740 and O77_RS0120305 and O77_RS0118900 and O77_RS0118955 and O77_RS0118860 and O77_RS0109605 and (O77_RS0123270 or O77_RS0116235) and O77_RS0118935 and O77_RS0118890 and O77_RS0119010 and O77_RS0118865 and O77_RS0101355 and O77_RS0118895 and O77_RS0118855 and unknown gene

4. RNA transcription
   -> RNA transcription  (cytosol)
   Genes: O77_RS0114640 and unknown gene and O77_RS0122535 and unknown genes and O77_RS0114820 and O77_RS0113145 and O77_RS0118850 and O77_RS0117680 and (O77_RS0118265 or WP_001031057.1) and (WP_000239730.1 or O77_RS0121070) and (O77_RS0117735 or WP_000437371.1) and O77_RS0122530

Boundary reactions, cytosol, leaves the system: 4-Hydroxy-benzyl alcohol; 5-deoxyribose; 5-Methylthio-D-ribose; S-Adenosyl-4-methylthio-2-oxobutanoate; glycolaldehyde; Hydroquinone; Sodium; Biotin; 5-Deoxyadenosine; glycine betaine; KDO(2)-lipid IV(A) with laurate; [ThiS protein].

Boundary reactions, cytosol, both ways: 4,5-dihydroxy-2,3-pentanedione; Produced biomass; 5,6-Dimethylbenzimidazole; Sulfur; Thiocarboxy-[ThiS protein].

Boundary reactions, extracellular space, both ways: 1,5-Diaminopentane; 1-hydroxy S-ibuprofen; 1-hydroxy S-ibuprofen-glucuronide; 1-OH-midazolam-glucuronide; 1-OH-midazolam; 2-Dehydro-3-deoxy-D-gluconate; 2-Demethylmenaquinone 8; 2-hydroxy-atorvastatin-acid / ortho-hydroxy-atorvastatin acid; 2-hydroxy-atorvastatin-acyl-glucuronide; 2-hydroxy-atorvastatin-lactone / ortho-hydroxy-atorvastatin lactone; 2-hydroxy-atorvastatin-lactone-glucuronide; 2-hydroxy-S-ibuprofen; 2-hydroxy S-ibuprofen-glucuronide; 2-Oxobutanoate; 2-Hydroxycarbamazepine; 2-Hydroxy Carbamazepine Glucuronide; 2-Hydroxymetronidazole; 2-Hydroxymetronidazole Glucuronide; (3,4-dihydroxyphenyl)acetate; L-dopa; 3-hydroxy S-ibuprofen; 3-hydroxy S-ibuprofen-glucuronide; 3-Hydroxyphenylacetate; 3-methoxy-acetaminophen; 3-Hydroxycarbamazepine; 3-Hydroxy Carbamazepine Glucuronide; 3-Hydroxydesloratadine; 3-Hydroxydesloratadine Glucuronide; 3-Hydroxy N-Desethylamiodarone (3-Hydroxy_MDEA) (M8); 3-Hydroxy N-Desethylamiodarone Glucuronide (3-Hydroxy_MDEA_Glc) (M15); 3-Hydroxymorphinan; 3-Hydroxymorphinan O-Glucuronide; 4-Aminobutanoate; 4-Aminobenzoate; 4-Dehydroxytempol; 4-Dehydroxytempol 1-O-Glucuronide; 4-OH-midazolam-glucuronide; (4-hydroxyphenyl)acetaldehyde; 4-Hydroxydiclofenac; 4-Hydroxydiclofenac Glucuronide; 4-Hydroxybenzyl Ketoprofen; 4-Hydroxybenzyl Ketoprofen Glucuronide; 4-Hydroxy Levamisole (M1); 4-Hydroxy Levamisole Glucuronide; 4-Hydroxymethamphetamine; 4-Hydroxymethamphetamine Glucuronide; 4-Hydroxypropanolol; 4-Hydroxypropranolol Glucuronide; 4-Hydroxytriazolam; 4-Hydroxy Triazolam Glucuronide; 4-Hydroxyvoriconazole; 4-Hydroxyvoriconazole Glucuronide; 4-OH-midazolam; 5-Aminosalicylic Acid (Mesalamine); 5-Fluorouracil; 5-Methyltetrahydrofolate; 5-Hydroxy-Sulfapyridine; 5-Hydroxy-Sulfapyridine-O-Glucuronide; 5-hydroxy-fluvastatin; 5-hydroxy-fluvastatin-glucuronide; 6-beta-OH-gliclazide; 6-beta-OH-gliclazide-glucuronide; 6-hydroxy-fluvastatin; 6-hydroxy-fluvastatin-glucuronide; 7-Aminoclonazepam; 7-beta-OH-gliclazide; 7-beta-OH-gliclazide-glucuronide; 7-Dehydrochenodeoxycholate; 3alpha,12alpha-Dihydroxy-7-oxo-5beta-cholanate; 7-hydroxy-Efavirenz; 7-hydroxy-Efavirenz Glucuronide; 8,14-Dihydroxyefavirenz; 8,14-Dihydroxyefavirenz Glucuronide; 8-hydroxy-Efavirenz; 8-hydroxy-Efavirenz Glucuronide; chenodeoxycholate; L-cysteate(1-); N-Hydroxylated Phenacetin; N-Hydroxylated Phenacetin Glucuronide; R-6-Hydroxywarfarin; R-6-Hydroxywarfarin Glucuronate; R-7-Hydroxywarfarin; R-7-Hydroxy Warfarin Glucuronate; R-8-Hydroxywarfarin; R-8-Hydroxywarfarin Glucuronate; S-4-Hydroxywarfarin; S-4-Hydroxywarfarin Glucuronate; S-6-Hydroxywarfarin; S-6-Hydroxywarfarin Glucuronate; Acetate; N-Acetyl-5-Aminosalicylic Acid; Acetyl 4-Aminobenzoylglycine; Acetyl 4-Aminobenzoylglycine Glucuronide; Acetaldehyde; N-acetyl-D-glucosamine; N-Acetylisoniazid; acetaminophen/ paracetamol; Acetaminophen Glucuronide; Acetaminophen glucuronide; Adenosine; Adenosylcobalamin; 2-Oxoglutarate; D-alanine; L-alanine; L-alanyl-L-aspartate; L-alanyl-L-glutamine; L-alanyl-L-glutamate; L-alanylglycine; L-alanyl-L-histidine; L-alanyl-L-leucine; L-alanyl-L-threonine; Allantoin; 4-Hydroxyalprazolam; 4-Hydroxyalprazolam Glucuronide; Alpha-Hydroxyalprazolam; Alpha-Hydroxyalprazolam Glucuronide; Desmethylalfentanil (AM14); Desmethylalfentanil Glucuronide (AM14 Glucuronide); AM1c (cyclosporine); AM1c-glucuronide (cyclosporine); N-(4-Hydroxyphenyl)Propanamide (AM5); N-(4-Hydroxyphenyl)Propanamide Glucuronide (AM5 Glucuronide); Desmethylnoralfentanil (AM6); Desmethylnoralfentanil Glucuronide (AM6 Glucuronide); Amiodarone; Carboxylamiodarone (M12); Carboxylamiodarone Glucuronide (M19); Amiodarone Glucuronide (M16); 4-Aminobenzoylglycine; 4-Aminobenzoylglycine Glucuronide; Oxidation Product Of M3 M6; Amantadine M6 Glucuronide; 7-Amino Nitrozepam; L-arabinose; Arbutin; L-arginine; L-asparagine; arsenite; arsenate; L-aspartate; atorvastatin-acid; atorvastatin-acyl-glucuronide / G2; atorvastatin-ether-glucuronide -G1; atorvastatin-lactone; atorvastatin-lactone-ether-glucuronide / G3; (Bis-(P-Hydroxyphenyl)-Pyridyl-2-Methane; Bis-(P-Hydroxy-Phenyl)-Pyridyl-2-Methane Glucuronide; BILR 355; BILR M10; BILR M12.

Boundary reactions, extracellular space, both ways: BILR M14; BILR M15; BILR M16; BILR M7; Bosentan; Bosentan Glucuronide; Biotin; butanesulfonate; benzoate; Benzoic Acid Glucuronide; Benzamide; calcium(2+); S-carboxy ibuprofen; S-carboxy ibuprofen glucuronide; Cob(I)alamin; Cob(II)alamin; Carbamazepine; Carbamazepine Glucuronide; Cadmium; CD6168; CD6168 Glucuronide; cellobiose; L-cysteinylglycine; Chloramphenicol; Chloramphenicol 3-Glucuronide; Choline; Cholate; Citrate; Chloride; Celecoxib; Carboxycelecoxib; Carboxycelecoxib Glucuronide; Celecoxib Glucuronide; Clopidogrel Carboxylic Acid; Clopidogrel Acyl-Beta-D-Glucuronide; Carbon dioxide; Co2+; L-Carnitine; cerivastatin-M1; cerivastatin-M23; cytosine; crotonobetaine; Cu2+; cerivastatin-M1-glucuronide; cerivastatin-M23-glucuronide; Cyanate; Cytidine; Clonazepam; Deaminated Amiodarone (M5); Deaminated Amiodarone Glucuronide (M14); 2-deoxyadenosine; Diclofenac; Diclofenac Acyl Glucuronide; deoxycholic acid; Deoxycytidine; Di-N-Desethylamiodarone (DDEA); Di-N-Desethylamiodarone Glucuronide Conjugate (DDEA_Glc); Desmethylastemizole; Desmethylastemozole Glucuronide; Gemcitabine; 2,2-Difluorodeoxyuridine; glycochenodeoxycholate; Deoxyguanosine; 5,6-Dihydro-5-fluorouracil; 2,3-dihydroxicinnamic acid; 3-(2,3-Dihydroxyphenyl)propanoate; Digoxin; Digoxin 16-Glucuronide; Deoxyinosine; Deleobuvir; Deleobuvir Glucuronide; Dimethylamine; Dimethyl sulfide; Dimethyl sulfoxide; 5-O-Desmethyl Donepezil; 6-O-Desmethyldonepezil; Donepezil Metabolite M11; Donepezil Metabolite M12; Donepezil Metabolite M13; Donepezil Metabolite M14; Donepezil Metabolite M9; Etravarine Dihydroxylated (M4, M5, M6); Etravarine Dihydroxylated Glucuronide; Dihydroxyvoriconazole; Dihydroxyvoriconazole Glucuronide; Dopamine; 2-deoxy-D-ribose; Deoxyuridine; Dextrorphan; Dextrorphan O-Glucuronide; Efavirenz; Efavirenz Glucuronide; Eltrombopag; Eltrombopag Glucuronide (M2); Eltrombopag M3 (Glucuronide Conjugate); Eltrombopag M4 (Glucuronide Conjugate); Estradiol c; 17beta-estradiol 3-glucosiduronic acid; Estriol c; 16-Glucuronide-estriol; Estrone cytosol; estrone 3-glucosiduronic acid; Ethanolamine; ethanesulfonate; Ethanol; Ezetimibe; Ezetimibe Glucuronide; formaldehyde; 5-Fluorocytosine; Fe2+; Fe3+; Ferrichrome; Folate; Formate; D-Fructose; D-Fructuronate; L-Fucose 1-phosphate; Fumarate; fluvastatin; fluvstatin-glucuronide; des-isopropyl-dihydro-fluvastatin-tetranor; des-isopropyl-dihydro-fluvastatin-tetranor-glucuronide; D-Glucose 6-phosphate; D-Galactose; D-Galactarate; D-Galactonate; galactitol; D-Galacturonate; D-Glucosamine; gamma-butyrobetaine; glycocholate; glucuronide-conjugate of 3-methoxy-acetaminophen; D-glucose; D-gluconate; D-glucarate(2-); D-glucuronate; L-glutamine; Galantamine; Galantamine Glucuronide; L-glutamate; Glycine; Glycyl-L-asparagine; Glycyl-L-aspartate; glycine betaine; Glycerol; Glycerol 3-phosphate; glycolate; Gly-Cys; Glycyl-L-glutamine; Glycyl-L-glutamate.

Boundary reactions, extracellular space, both ways: Glycylleucine; Glycyl-L-methionine; Glycylphenylalanine; Glycylproline; Glycyl-L-tyrosine; Gemfibrozil; Gemfibrozil 1-O-Beta-Glucuronide; Gemfibrozil M1 (4-Ring Hydroxylated Metabolite); Gemfibrozil M2 (Benzyl Alcohol Metabolite); Gemfibrozil M3 (Benzoic Acid Metabolite); M3 Glucuronide; M2 Glucuronide; M1 Glucuronide; Guanosine; glucuronide-thiomethyl-acetaminophen conjugate; proton; Hydrogen; Water; Hexadecanoate (n-C16:0); hexanesulfonate; Hg2+; L-histidine; Hesperetin; Hesperetin 3,7-Diglucuronide; Hesperetin 3-O-Glucuronide (Aglycone Of Hesperidin); Hesperetin 3-O-Sulfate; Hesperetin 3-O-Glucuronide 7-Sulfate; Hesperetin 7-O-Glucuronide (Aglycone Of Hesperidin); Hesperetin 7-O-Sulfate; Hesperetin 7-O-Glucuronide 3-Sulfate; Hypoxanthine; ibuprofen-S; ibuprofen acyl glucuronide; L-Idonate; L-isoleucine; Indomethacin; Indomethacin Glucuronide; indole-3-acetate; Indole; Inosine; Indinavir; Indanyl Glucuronide M1; Isethionic acid; Isoniazid; Isosorbide 5-Mononitrate; Isosorbide 5-Mononitrate 2-Beta-D-Glucuronide; potassium; Ketoprofen (2-(3-Benzoylphenyl)Propionic Acid); Ketoprofen Glucuronide; D-lactate; L-lactate; Lactulose; Lactose; L-leucine; Losartan-E3174/ losartan-M6; Losartan; Losartan-N1-glucuronide; Losartan-M4 (glucuronide derivative); Losartan-N2-glucuronide / Losartan-M7; L-lysine; L-malate; Maltose; Maltohexaose; maltotriose; D-Mannose; D-Mannose 6-phosphate; mannotriose (beta-1,4); Midazolam; Midazolam Glucuronide; Midazolam-Glucuronide; Melibiose; methanol; D-Methionine; L-methionine; L-methionyl-L-alanine; L-methionine-R-sulfoxide; L-Methionine Sulfoxide; magnesium; Misonidazole; Misonidazole Glucuronide; Mn2+; D-Mannitol; 3-(n-Morpholino)Propanesulfonic Acid; Menaquinone 7; Menaquinone 8; Morphine; Morphine 3-Glucuronide; Morphine 6-Glucuronide; methanesulfonate; Metronidazole; Metronidazole Beta-D-Glucuronide; Sodium; Nicotinate; Nicotinamide; Nitrosochloramphenicol; Ammonium; NMN; Nitrite; Nitrate; Nisoldipine (M5); Nisoldipine (M5) Glucuronide; Norverapamil; Norverapamil Glucuronide; Nitrazepam, Benzalin, Neozepam; O2; octadecanoate (n-C18:0); O-Desmethylepigalantamine; O-Desmethylepigalantamine Glucuronide; O-Desmethylgalantamine; O-Desmethylgalantamine Glucuronide; Etravarine Monohydroxylated (M1, M2, M3); Etravarine Monohydroxylated Glucuronide (M7); P-Hydroxyphenobarbital; Phenobarbital O-Glucuronide; Ornithine; oxalate(2-); phenylacetate; Lead; p-Cresol; L-phenylalanine; Protoheme; p-hydroxyphenylpropionic acid; 3-(3-Hydroxyphenyl)Propionate Glucuronide; Phenacetin Glucuronide; hydrogenphosphate; Pimelate; (R)-Pantothenate; Propionate; Diphosphate; Phenylpropanoate; L-proline; Probenecid; Probenecid Acyl Beta-D-Glucuronide; Prontosil; Prontosil Glucuronide; Propranolol; Propranolol Glucuronide; Paroxetine Mi; Paroxetine Mii; Paroxetine Mii Glucuronide; Paroxetine Mi Glucuronide; Putrescine; pitavastatin; pitavastatin-glucuronide; pravastatin; pravastatin glucuronide; Pyridoxamine; Pyridoxal; Pyridoxine; R406.

Boundary reactions, extracellular space, both ways: Lactam N-Glucuronide Of R406; R529; Glucuronide R529; R788 (Fostamatinib); Regorafenib; regorafenib-N-ß-glucuronide; Repaglinide; Repaglinide Acyl-Beta-D-Glucuronide; D-ribose; Riboflavin; L-Rhamnose; SKF 104557 (N-Despropyl Ropinirole); SKF 104557 Carbamyl Glucuronide; SKF 96990; SKF 96990 Glucuronide; Hydroxy Ropinirole; SKF 89124 Glucuronide; rosuvastatin; rosuvastatin-glucuronide; Salicin; Sb-611855 (Intermediate Of M3); Sb_Y (Intermediate Of M4); D-glucitol; SCH 488128; SCH 57871; SCH 57871 Glucuronide; selenate; selenite; D-serine; L-serine; Nw 1689 (N-Dealkylated Safinamide); Nw 1689 Acyl Glucuronide; Sulfathiazole; Sulfathiazole Glucuronide; Siroheme; simvastatin-acyl-glucuronide; 2-Sulfamoylacetylphenol; 2-Sulfamoylacetylphenol Glucuronide; simvastatin dihydroxy acid form; SN-38; SN38 glucuronide; sulfate; Spermidine; Sulfinpyrazone; Sulfinpyrazone Glucuronide; Sulfinpyrazone Sulfone; Sulfinpyrazone Sulfone Glucuronide; Sitagliptin; Sitagliptin M3 (Ether Glucuronide Conjugate Of A Hydroxylated Derivative); Sitagliptin M4 (N-Carbomyl Glucuronide Conjugate); Stachyose; Succinate; Sucrose; sulfoacetate; D-Tagaturonate; N-(2-Methyl-3-Chlorophenyl)-Anthranilic Acid; Taurine; taurocholate; taurochenodeoxycholate; Taurodeoxycholic acid; Troglitazone; Troglitazone Glucuronide; 5,6,7,8-Tetrahydrofolate; Thiamin; L-threonine; thiomethyl-sulphoxide-conjugate-acetaminophen; Thymidine; Tolfenamic Acid; Tolfenamic Acid 1A; Tolfenamic Acid 1B; Tolfenamic Acid 1X; Tolfenamic Acid 2; Tolfenamic Acid 2A; Tolfenamic Acid 3; Tolfenamic Acid 4; N-(2-Hydroxymethyl-3-Chlorophenyl)-Anthranilic Acid; N-(2-Hydroxymethyl-3-Chloro-4-Hydroxyphenyl)-Anthranilic Acid; N-(2-Formyl-3-Chlorophenyl) Anthranilic Acid; N-(2-Methyl-3- Chloro-4-Hydroxyphenyl)-Anthranilic Acid; Tolfenamic Acid M4A; N-(2-Methyl-3-Chloro-5-Hydroxyphenyl)-Anthranilic Acid; Tolfenamic Acid M5A; Tolfenamic Acid M5B; N-(2-Carboxy-3-Chlorophenyl)-Anthranilic Acid; N-(2-Methyl-3-Chloro-4-Metoxyphenyl)-Anthranilic Acid; Telmisartan; Telmisartan Glucuronide; trimethylamine; thiomethyl-conjugate-acetaminophen; Trimethylamine N-oxide; Tolcapone; Tolcapone N-Acetyl Amino Metabolite; Tolcapone N-Acetyl Amino Glucuronide; Tolcapone Amine Derivative; Tolcapone Amine Glucuronide; Tolcapone 3-Beta-D-Glucuronide; Tempol 1-O-Glucuronide And 4-O-Glucoside; Tempol 4-O-Glucoside; Tempol 4-O-Glucuronide; Tempol Hydroxylamine; Trehalose; L-tryptophan; thiomethyl-sulphoxide-acetaminophen-glucuronide; thiosulfate(2-); tetradecanoate (n-C14:0); L-tyrosine; uracil; Uridine; L-valine; Xanthine; xanthosine; aldehydo-D-xylose; Zinc.